Skeletal Muscle ['T1(81375)'] (ACabbia/tissueModels-distance): Heparan sulfate degradation
Organism: an organism or community that the file does not name
3 reactions and 1 gene.
The model file names no subsystems; reactions are grouped by the subsystem or pathway that their identifiers have in BiGG, VMH, KEGG or MetaCyc, so a group may be only a fragment of its pathway.

1. N-acetylglucosamine-6-sulfatase, lysosomal
   H2O + heparan sulfate, free chain <-> H+ + heparan sulfate, degradation product 1 + sulfate  (lysosome)
   Genes: HGNC:4422

2. N-acetylglucosamine-6-sulfatase, lysosomal
   H2O + heparan sulfate, degradation product 5 <-> H+ + heparan sulfate, degradation product 6 + sulfate  (lysosome)
   Genes: HGNC:4422

3. N-acetylglucosamine-6-sulfatase, lysosomal
   H2O + heparan sulfate, degradation product 11 <-> H+ + heparan sulfate, degradation product 12 + sulfate  (lysosome)
   Genes: HGNC:4422